gluconeogenesis II (Methanobacterium thermoautotrophicum) in Ectocarpus
Subsystem of 16bestgem Ectocarpus sp7, a genome-scale metabolic model of Ectocarpus. It holds 9 reactions and 56 genes.

1. 2-Phospho-D-glycerate hydro-lyase
   2-phospho-D-glycerate <-> phosphoenolpyruvate + H2O  (cytosol)
   Genes: (Ec_14_005400_1) or (Ec_26_004120_1) or (Ec_27_004000_1) or (Ec_18_002130_1)

2. phosphoenolpyruvate carboxylase
   phosphoenolpyruvate + hydrogencarbonate -> phosphate + oxaloacetate  (cytosol)
   Genes: (Ec_10_000560_1) or (Ec_28_003470_1)

3. ATP:pyruvate O2-phosphotransferase
   H+ + phosphoenolpyruvate + ADP -> pyruvate + ATP  (cytosol)
   Genes: (Ec_26_004170_1) or (Ec_12_007300_1) or (Ec_06_006860_1) or (Ec_12_000950_1) or (Ec_27_000840_1)

4. Pyruvate:carbon-dioxide ligase (ADP-forming)
   pyruvate + hydrogencarbonate + ATP -> H+ + oxaloacetate + ADP + phosphate  (cytosol)
   Genes: (Ec_03_001890_1 and Ec_03_001890_2) or (Ec_14_002460_2)

5. 2-Phospho-D-glycerate 2,3-phosphomutase
   2-phospho-D-glycerate <-> 3-phospho-D-glycerate  (cytosol)
   Genes: (Ec_03_002160_1 and Ec_03_002170_1) or (Ec_07_005900_1 and Ec_07_005900_2 and Ec_11_001540_1) or (Ec_06_009930_1) or (Ec_06_001760_1) or (Ec_07_005900_1 and Ec_07_005900_2) or (Ec_22_003570_1) or (Ec_27_000330_1) or (Ec_25_002560_1) or (Ec_21_002400_1) or (Ec_01_000980_1)

6. 1,6-Diphosphofructose aldolase
   β-D-fructofuranose 1,6-bisphosphate <-> D-glyceraldehyde 3-phosphate + glycerone phosphate  (cytosol)
   Genes: (Ec_24_003050_2 and Ec_24_003050_1) or (Ec_15_002130_1 and Ec_15_002130_2) or (Ec_10_000880_1) or (Ec_04_002810_1) or (Ec_01_008040_1) or (Ec_28_003140_1) or (Ec_26_000120_1 and Ec_26_000120_2) or (Ec_10_004980_1) or (Ec_14_001680_1) or (Ec_24_003050_1) or (Ec_15_002130_1) or (Ec_26_000120_1) or (Ec_15_002130_2) or (Ec_10_004980_1 and Ec_14_001680_1) or (Ec_24_000970_1) or (Ec_15_003030_1)

7. D-Glyceraldehyde-3-phosphate ketol-isomerase
   D-glyceraldehyde 3-phosphate <-> glycerone phosphate  (cytosol)
   Genes: (Ec_08_000500_1) or (Ec_24_000360_1) or (Ec_03_002790_1) or (Ec_08_002400_1)

8. beta-D-Glucose 6-phosphate ketol-isomerase
   α-D-glucose 6-phosphate <-> β-D-fructofuranose 6-phosphate  (cytosol)
   Genes: (Ec_13_003530_1) or (Ec_24_002470_1) or (Ec_19_002220_1 and Ec_19_002220_2) or (Ec_13_003810_1 and Ec_13_003530_1) or (Ec_13_003810_1 and Ec_24_002470_1 and Ec_13_003530_1) or (Ec_13_003810_1) or (Ec_19_004310_1)

9. Carbonic acid hydro-lyase
   hydrogencarbonate + H+ <-> CO2 + H2O  (cytosol)
   Genes: (Ec_22_001150_1) or (Ec_03_001960_1) or (Ec_06_004120_1) or (Ec_27_005680_1) or (Ec_22_001150_1 and Ec_06_004120_1) or (Ec_10_002770_1) or (Ec_06_010760_1)